SRR9220463.asm1 (Gibbons-Lab/2021_microbiome_course_data): Reactions with no subsystem
Organism: an organism or community that the file does not name
55 reactions and 49 genes.

- Nicotinamide adenine dinucleotide - reduced + Phenylacetaldehyde <=> Nicotinamide adenine dinucleotide + Phenylethyl alcohol in the cytosol. Aryl alcohol dehydrogenase, encoded by k141_40_16.
- Decanoyl-CoA (n-C10:0CoA) + Nicotinamide adenine dinucleotide => Trans-Dec-2-enoyl-CoA + H+ + Nicotinamide adenine dinucleotide - reduced in the cytosol. Acyl-CoA dehydrogenase (decanoyl-CoA) (EC 1.3.99.3), encoded by k141_116_131.
- Dodecanoyl-CoA (n-C12:0CoA) + Nicotinamide adenine dinucleotide => Trans-Dodec-2-enoyl-CoA + H+ + Nicotinamide adenine dinucleotide - reduced in the cytosol. Acyl-CoA dehydrogenase (dodecanoyl-CoA), encoded by k141_116_131.
- Citrate <=> Cis-Aconitate + H2O in the cytosol. Aconitase I, encoded by k141_159_281.
- Cis-Aconitate + H2O <=> Isocitrate in the cytosol. Aconitase II, encoded by k141_159_281.
- 3'-Phosphoadenylylselenate + Reduced thioredoxin => 2 H+ + Adenosine 3',5'-bisphosphate + Selenite + Oxidized thioredoxin in the cytosol. Phosphoadenylyl selenate reductase  thioredoxin, encoded by k141_24_6 or k141_32_14 or k141_94_65.
- 5-amino-1-(5-phospho-D-ribosyl)imidazole + ATP + CO2 + H2O => 5-Carboxyamino-1-(5-phospho-D-ribosyl)imidazole + ADP + 2 H+ + Phosphate in the cytosol. Phosphoribosylaminoimidazole carboxylase, encoded by k141_109_11.
- 5-Carboxyamino-1-(5-phospho-D-ribosyl)imidazole => 5-amino-1-(5-phospho-D-ribosyl)imidazole-4-carboxylate in the cytosol. Phosphoribosylaminoimidazole carboxymutase, encoded by k141_109_12.
- Chorismate + Ammonia => Anthranilate + H2O + Pyruvate in the cytosol. Anthranilate synthase (NH3), encoded by k141_42_11 and k141_75_191.
- 2 H+ + Pyruvate + Thiamine diphosphate => 2-(alpha-Hydroxyethyl)thiamine diphosphate + CO2 in the cytosol. Pyruvate acetaldehydetransferase (decarboxylating), encoded by k141_159_244 and k141_186_116 and k141_94_76.
- 2-(alpha-Hydroxyethyl)thiamine diphosphate + 2-Oxobutanoate => (S)-2-Aceto-2-hydroxybutanoate + H+ + Thiamine diphosphate in the cytosol. 2-aceto-2-hydroxybutanoate synthase, encoded by k141_159_244 and k141_186_116 and k141_94_76.
- 2-(alpha-Hydroxyethyl)thiamine diphosphate <=> Acetaldehyde + Thiamine diphosphate in the cytosol. PDC, no gene assigned.
- 0.000223 10-Formyltetrahydrofolate + 0.513689 L-Alanine + 0.000223 S-Adenosyl-L-methionine + 0.295792 L-Arginine + 0.241055 L-Asparagine + 0.241055 L-Aspartate + 54.1248 ATP + 0.005205 Calcium + 0.005205 Chloride + 0.000576 Coenzyme A + 0.0001 Co2+ + 0.133508 CTP + 0.000709 Copper + 0.09158 L-Cysteine + 0.026166 DATP + 0.027017 DCTP + 0.027017 DGTP + 0.026166 DTTP + 0.000223 Flavin adenine dinucleotide oxidized + 0.006715 Fe2+ + 0.007808 Iron (Fe3+) + 0.26316 L-Glutamine + 0.26316 L-Glutamate + 0.612638 Glycine + 0.215096 GTP + 48.6015 H2O + 0.094738 L-Histidine + 0.290529 L-Isoleucine + 0.195193 Potassium + 0.450531 L-Leucine + 0.343161 L-Lysine + 0.153686 L-Methionine + 0.008675 Magnesium + 0.000223 5,10-Methylenetetrahydrofolate + 0.000691 Manganese + 0.0001 Menaquinol 8 + 0.001831 Nicotinamide adenine dinucleotide + 0.000447 Nicotinamide adenine dinucleotide phosphate + 0.185265 L-Phenylalanine + 0.221055 L-Proline + 0.000223 Pyridoxal 5'-phosphate + 0.000223 Riboflavin C17H20N4O6 + 0.215792 L-Serine + 0.004338 Sulfate + 0.000223 5,6,7,8-Tetrahydrofolate + 0.000223 Thiamine diphosphate + 0.253687 L-Threonine + 0.056843 L-Tryptophan + 0.137896 L-Tyrosine + 0.1 Undecaprenyl-diphospho-N-acetylmuramoyl-(N-acetylglucosamine)-L-ala-D-glu-meso-2,6-diaminopimeloyl-D-ala-D-ala + 0.144104 UTP + 0.423162 L-Valine + 0.000341 Zinc => 53.95 ADP + 53.95 H+ + 53.9457 Phosphate + 0.773903 Diphosphate in the cytosol. Biomass reaction, no gene assigned.
- 2-(alpha-Hydroxyethyl)thiamine diphosphate + Pyruvate => (S)-2-Acetolactate + H+ + Thiamine diphosphate in the cytosol. Acetolactate synthase, encoded by k141_159_244 and k141_186_116 and k141_94_76.
- 2 H+ + Nicotinamide adenine dinucleotide - reduced + Ammonia + Pyruvate => L-Alanine + H2O + Nicotinamide adenine dinucleotide in the cytosol. L-alanine dehydrogenase, encoded by k141_18_9.
- L-Asparagine + H2O => L-Aspartate + H+ + Ammonia in the cytosol. L-asparaginase, encoded by k141_262_27.
- L-Aspartate + H2O + O2 => Hydrogen peroxide + H+ + Ammonia + Oxaloacetate in the cytosol. L-aspartate oxidase (deaminating; oxaloacetate), encoded by k141_1_126.
- 2 Hydrogen peroxide => 2 H2O + O2 in the periplasm. Catalase  periplasm, encoded by k141_258_121.
- ATP + CO2 + Ammonia => ADP + Carbamoyl phosphate + H+ in the cytosol. Carbamate kinase, encoded by k141_109_10.
- ATP + Ammonia + UTP => ADP + CTP + H+ + Phosphate in the cytosol. CTP synthase (NH3), encoded by k141_254_216.
- Cyanate + 2 H+ + Bicarbonate => 2 CO2 + Ammonia in the cytosol. Cyanate aminohydrolase, encoded by k141_32_166.
- Dihydromonapterin + H+ + Nicotinamide adenine dinucleotide - reduced => Nicotinamide adenine dinucleotide + Tetrahydromonapterin in the cytosol. Dihydromonapterin reductase, encoded by k141_216_6.
- 2 5 Diamino 6 hydroxy 4 5 phosphoribosylamino pyrimidine + H2O => 5-Amino-6-(5'-phosphoribosylamino)uracil + Ammonia in the cytosol. Diaminohydroxyphosphoribosylaminopyrimidine deaminase, encoded by k141_32_99.
- N2-Formyl-N1-(5-phospho-D-ribosyl)glycinamide + 2 H+ + 5,6,7,8-Tetrahydrofolate => N1-(5-Phospho-D-ribosyl)glycinamide + H2O + 5,10-Methenyltetrahydrofolate in the cytosol. FGFT, encoded by k141_186_8 or k141_258_238.
- Flavodoxin (oxidized) - obsolete + H+ + Nicotinamide adenine dinucleotide phosphate - reduced => Flavodoxin (reduced) - obsolete + Nicotinamide adenine dinucleotide phosphate in the cytosol. Flavodoxin reductase (NADPH) (EC 1.19.1.1), encoded by (k141_130_91 and k141_211_61) or (k141_130_91 and k141_254_90).
- H+ + Bicarbonate <=> Carbonic acid in the cytosol. Carboxylic acid dissociation, spontaneous (no gene).
- L-Histidinol + Nicotinamide adenine dinucleotide => 2 H+ + L-Histidinal + Nicotinamide adenine dinucleotide - reduced in the cytosol. Histidinol dehydrogenase, encoded by k141_212_10.
- H2O + L-Histidinal + Nicotinamide adenine dinucleotide => H+ + L-Histidine + Nicotinamide adenine dinucleotide - reduced in the cytosol. Histidinal dehydrogenase, encoded by k141_212_10.
- H2O + 4 Porphobilinogen => 4 H+ + Hydroxymethylbilane + 4 Ammonia in the cytosol. Hydroxymethylbilane synthase, encoded by k141_94_45.
- H+ + L-Malate => CO2 + L-Lactate in the cytosol. Malolactic enzyme, encoded by k141_40_15.
- 2-C-methyl-D-erythritol 2,4-cyclodiphosphate + 2 Reduced ferredoxin + H+ => 2 Oxidized ferredoxin + 1-hydroxy-2-methyl-2-(E)-butenyl 4-diphosphate + H2O in the cytosol. 2C-methyl-D-erythritol 2,4 cyclodiphosphate dehydratase (FRDX), encoded by k141_1_67.
- Hydrogen peroxide + H+ + Nicotinamide adenine dinucleotide - reduced => 2 H2O + Nicotinamide adenine dinucleotide in the cytosol. NADH peroxidase (EC 1.11.1.1), encoded by k141_254_289 or (k141_211_126 and k141_211_127).
- H+ + Nicotinamide adenine dinucleotide - reduced + O2 => Hydrogen peroxide + Nicotinamide adenine dinucleotide in the cytosol. NADH oxidase (EC 1.6.3.1, 1.6.3.3), encoded by k141_211_126 or k141_254_289.
- H2O + Phosphonate => Hydrogen + Phosphate in the periplasm. Phosphonate hydrogenase (periplasm), encoded by k141_32_130.
- Farnesyl diphosphate + 4 Isopentenyl diphosphate => All-trans-Heptaprenyl diphosphate + 4 Diphosphate in the cytosol. Prenyl transferase, encoded by k141_148_170.
- L-Threonine => 2-Oxobutanoate + H+ + Ammonia in the cytosol. L-threonine deaminase, encoded by k141_94_72.
- GTP + Thymidine => DTMP + GDP + H+ in the cytosol. Thymidine kinase GTPThymidine, encoded by k141_107_7.
- C'-(3-Indolyl)-glycerol 3-phosphate => Glyceraldehyde 3-phosphate + Indole in the cytosol. Tryptophan synthase, encoded by k141_42_7 and k141_42_8.
- Indole + L-Serine <=> H2O + L-Tryptophan in the cytosol. Tryptophan synthase, encoded by k141_42_7 and k141_42_8.
- Indolepyruvate + L-Phenylalanine <=> Phenylpyruvate + L-Tryptophan in the cytosol. Aromatic amino acid aminotransferase phenylalanine, encoded by k141_211_132.
- 4-Methyl-2-oxopentanoate + L-Phenylalanine <=> L-Leucine + Phenylpyruvate in the cytosol. Aromatic amino acid aminotransferase phenylalanine, encoded by k141_211_132.
- 4-Methyl-2-oxopentanoate + L-Tryptophan <=> Indolepyruvate + L-Leucine in the cytosol. Aromatic amino acid aminotransferase tryptophan, encoded by k141_211_132.
- (S)-3-Methyl-2-oxopentanoate + L-Tryptophan <=> L-Isoleucine + Indolepyruvate in the cytosol. Aromatic amino acid aminotransferase tryptophan, encoded by k141_211_132.
- (S)-3-Methyl-2-oxopentanoate + L-Phenylalanine <=> L-Isoleucine + Phenylpyruvate in the cytosol. Aromatic amino acid aminotransferase phenylalanine, encoded by k141_211_132.
- (S)-3-Methyl-2-oxopentanoate + L-Tyrosine <=> 3-(4-Hydroxyphenyl)pyruvate + L-Isoleucine in the cytosol. Aromatic amino acid aminotransferase tyrosine, encoded by k141_211_132.
- 4-Methyl-2-oxopentanoate + L-Tyrosine <=> 3-(4-Hydroxyphenyl)pyruvate + L-Leucine in the cytosol. Aromatic amino acid aminotransferase tyrosine, encoded by k141_211_132.
- Phenylpyruvate + L-Tyrosine <=> 3-(4-Hydroxyphenyl)pyruvate + L-Phenylalanine in the cytosol. Aromatic amino acid aminotransferase tyrosine, encoded by k141_211_132.
- Indolepyruvate + L-Tyrosine <=> 3-(4-Hydroxyphenyl)pyruvate + L-Tryptophan in the cytosol. Aromatic amino acid aminotransferase tyrosine, encoded by k141_211_132.
- 3'-Phosphoadenylylselenate + Glutaredoxin (reduced) => Glutaredoxin (oxidized) + 2 H+ + Adenosine 3',5'-bisphosphate + Selenite in the cytosol. Phosphoadenylyl selenate reductase  glutaredoxin, encoded by k141_162_44.
- Glutaredoxin (oxidized) + 2 Reduced glutathione => Glutaredoxin (reduced) + Oxidized glutathione in the cytosol. Glutaredoxin reductase (EC 1.8.4.2), encoded by k141_141_22 or k141_162_44 or k141_258_44 or k141_262_50.
- ATP + L-Glutamate + Ammonia => ADP + L-Glutamine + Phosphate in the cytosol. Glutamine synthetase, encoded by k141_207_4.
- L-Glutamine + H2O => L-Glutamate + H+ + Ammonia in the cytosol. Glutaminase, encoded by k141_177_23.
- ATP + L-Glutamate + TRNA (Glu) => AMP + L-Glutamyl-tRNA(Glu) + Diphosphate in the cytosol. Glutamyl tRNA synthetase, encoded by k141_186_93.
- Glyoxylate + 2 H+ + Nicotinamide adenine dinucleotide - reduced + Ammonia => Glycine + H2O + Nicotinamide adenine dinucleotide in the cytosol. Glycine oxidoreductase (NADH), encoded by k141_18_9.
- Glycine + H2O + O2 => Glyoxylate + Hydrogen peroxide + H+ + Ammonia in the cytosol. Glycine oxidase, encoded by k141_43_12.

Genes: k141_40_16, k141_159_244, k141_186_116, k141_94_76, k141_116_131, k141_159_281, k141_24_6, k141_32_14, k141_94_65, k141_162_44, k141_109_11, k141_109_12, k141_18_9, k141_42_11, k141_75_191, k141_262_27, k141_1_126, k141_258_121, k141_109_10, k141_254_216, k141_32_166, k141_216_6, k141_32_99, k141_186_8, k141_258_238, k141_130_91, k141_211_61, k141_254_90, k141_207_4, k141_177_23, k141_186_93, k141_43_12, k141_141_22, k141_258_44, k141_262_50, k141_212_10, k141_94_45, k141_40_15, k141_1_67, k141_254_289, k141_211_126, k141_211_127, k141_32_130, k141_148_170, k141_94_72, k141_107_7, k141_42_7, k141_42_8, k141_211_132